# Cardiolipin Biosynthesis CL(18:2(9Z,12Z)/22:5(4Z,7Z,10Z,13Z,16Z)/20:3(11Z,14Z,17Z)/14:0) (SMP0659141)

Organism: Rattus norvegicus
Category: Metabolite Pathway / Metabolic

## Description
Cardiolipin (CL) is an important component of the inner mitochondrial membrane where it constitutes about 20% of the total lipid composition. It is essential for the optimal function of numerous enzymes that are involved in mitochondrial energy metabolism (Wikipedia). Cardiolipin biosynthesis occurs mainly in the mitochondria, but there also exists an alternative synthesis route for CDP-diacylglycerol that takes place in the endoplasmic reticulum. This second route may supplement this pathway. All membrane-localized enzymes are coloured dark green in the image. First, dihydroxyacetone phosphate (or glycerone phosphate) from glycolysis is used by the cytosolic enzyme glycerol-3-phosphate dehydrogenase [NAD(+)] to synthesize sn-glycerol 3-phosphate. Second, the mitochondrial outer membrane enzyme glycerol-3-phosphate acyltransferase esterifies an acyl-group to the sn-1 position of sn-glycerol 3-phosphate to form 1-acyl-sn-glycerol 3-phosphate (lysophosphatidic acid or LPA). Third, the enzyme 1-acyl-sn-glycerol-3-phosphate acyltransferase converts LPA into phosphatidic acid (PA or 1,2-diacyl-sn-glycerol 3-phosphate) by esterifying an acyl-group to the sn-2 position of the glycerol backbone. PA is then transferred to the inner mitochondrial membrane to continue cardiolipin synthesis. Fourth, magnesium-dependent phosphatidate cytidylyltransferase catalyzes the conversion of PA into CDP-diacylglycerol. Fifth, CDP-diacylglycerol--glycerol-3-phosphate 3-phosphatidyltransferase synthesizes phosphatidylglycerophosphate (PGP). Sixth, phosphatidylglycerophosphatase and protein-tyrosine phosphatase dephosphorylates PGP to form phosphatidylglycerol (PG). Last, cardiolipin synthase catalyzes the synthesis of cardiolipin by transferring a phosphatidyl group from a second CDP-diacylglycerol to PG. It requires a divalent metal cation cofactor.

## References
PMID 15057822, PMID 22673903, PMID 15489334, PMID 15632090